AGORA2 Campylobacter jejuni subsp jejuni P110B: Glyoxylate and dicarboxylate metabolism
Organism: Campylobacter jejuni subsp jejuni P110B
8 reactions and 9 genes.

1. Formate Dehydrogenase, EC 1.2.1.2
   Formate + Nicotinamide adenine dinucleotide -> Carbon dioxide + Nicotinamide adenine dinucleotide - reduced  (cytosol)
   Genes: CJJP110B_RS0104960
   Rhea 15988; KEGG R00519; MetaNetX MNXR99475

2. Formamide hydro-lyase
   Formamide <-> hydrogen cyanide + Water  (cytosol)
   Genes: CJJP110B_RS0104415 or CJJP110B_RS0104410

3. Glycolaldehyde Dehydrogenase, EC 1.2.1.21
   glycolaldehyde + Water + Nicotinamide adenine dinucleotide -> glycolate + 2 proton + Nicotinamide adenine dinucleotide - reduced  (cytosol)
   Genes: CJJP110B_RS0104445
   Rhea 20004; KEGG R01333; MetaNetX MNXR100060

4. Glycolate oxidase, EC 1.1.3.15
   glycolate + O2 -> glyoxylate + Hydrogen peroxide  (cytosol)
   Genes: CJJP110B_RS0101505
   Rhea 25314; KEGG R00475; MetaNetX MNXR100338

5. Glyoxylate Oxidase
   glyoxylate + Water + Nicotinamide adenine dinucleotide -> 2 proton + Nicotinamide adenine dinucleotide - reduced + oxalate(2-)  (cytosol)
   Genes: WP_002871645.1
   MetaNetX MNXR100304

6. Glyoxylate:NADP+ oxidoreductase (CoA-oxalylating)
   Coenzyme A + glyoxylate + Nicotinamide adenine dinucleotide phosphate <-> Nicotinamide adenine dinucleotide phosphate - reduced + oxalyl-CoA  (cytosol)
   Genes: WP_002803271.1 or WP_002896872.1

7. Glycoaldehyde:CO2 ligase, EC 4.1.1.40
   Carbon dioxide + glycolaldehyde -> proton + 3-hydroxypyruvate  (cytosol)
   Genes: CJJP110B_RS0107755
   MetaNetX MNXR3013

8. (S)-2-Hydroxy-acid:oxygen 2-oxidoreductase
   O2 + (S)-2-Hydroxy acid <-> 2-Oxocarboxylate + Hydrogen peroxide  (cytosol)
   Genes: CJJP110B_RS0101505

Genes: CJJP110B_RS0104960, CJJP110B_RS0104415, CJJP110B_RS0104410, CJJP110B_RS0104445, CJJP110B_RS0107755, WP_002871645.1, WP_002803271.1, WP_002896872.1, CJJP110B_RS0101505